# RNA degradation - Clostridium pasteurianum BC1
KEGG pathway cpas03018
Organism: Clostridium pasteurianum BC1 (Prokaryotes > Bacteria > Clostridia > Clostridium)
Projected from a reference pathway through KEGG orthologs, so not all of it need apply to this organism.
Class: Genetic Information Processing > Folding, sorting and degradation

Genes:
Clopa_3632: phosphopyruvate hydratase [K01689; EC 4.2.1.11]
Clopa_2598: polyribonucleotide nucleotidyltransferase [K00962; EC 2.7.7.8]
Clopa_4743: DNA/RNA helicase, superfamily II [K11927; EC 5.6.2.7]
Clopa_3630: ribonuclease R [K12573; EC 3.1.13.1]
Clopa_2617: DNA/RNA helicase, superfamily II [K05592; EC 5.6.2.7]
Clopa_3173: DNA/RNA helicase, superfamily II [K05592; EC 5.6.2.7]
Clopa_4086: DNA/RNA helicase, superfamily II [K05592; EC 5.6.2.7]
Clopa_2618: ATP-dependent DNA helicase RecQ [K03654; EC 5.6.2.4]
Clopa_0377: transcription termination factor Rho [K03628]
Clopa_2605: hypothetical protein [K18682; EC 3.1.-.-]
Clopa_0609: hypothetical protein [K12574; EC 3.1.-.-]
Clopa_2412: hypothetical protein [K12574; EC 3.1.-.-]
Clopa_1337: 6-phosphofructokinase [K00850; EC 2.7.1.11]
Clopa_3574: 6-phosphofructokinase [K00850; EC 2.7.1.11]
Clopa_4020: 6-phosphofructokinase [K00850; EC 2.7.1.11]
Clopa_2193: chaperone protein DnaK [K04043]
Clopa_1430: chaperonin GroL [K04077; EC 5.6.1.7]
Clopa_2660: RNA chaperone Hfq [K03666]
Clopa_3244: polyphosphate kinase 1 [K00937; EC 2.7.4.1]
Clopa_0205: tRNA nucleotidyltransferase/poly(A) polymerase [K00970; EC 2.7.7.19]
